Glycolysis/gluconeogenesis in Homo sapiens
Subsystem of S1SBMLmodel (stellaprins/Human1_RPE-PR), a genome-scale metabolic model of Homo sapiens. It holds 9 reactions and 13 genes.

1. PGI alpha-D-Glucose 6-phosphate --> beta-D-Fructose 6-phosphate, EC 5.3.1.9
   D-Glucose 6-phosphate <=> D-Fructose 6-phosphate  (cytosol)
   Genes: GPI
   Note: Model Reaction Number: 7
Description: alpha-D-Glucose 6-phosphate --> beta-D-Fructose 6-phosphate
Recon2 id: PGI
Recon2 formula: g6p[c] --> f6p[c]
KEGG id: R02740
GENE_LIST: GPI
HGNC:4458
Gene name: glucose-6-phosphate isomerase
MitoCarta: TRUE
MitoCarta score: 10.5459
HPA mRNA level in heart tissue: High
HPA protein level in heart tissue: Medium

2. FBA beta-D-Fructose 1,6-bisphosphate --> Glycerone phosphate + D-Glyceraldehyde 3-phosphate, EC 4.1.2.13
   D-Fructose 1,6-bisphosphate <=> Glycerone phosphate + D-Glyceraldehyde 3-phosphate  (cytosol)
   Genes: ALDOA or ALDOC
   Note: Model Reaction Number: 10
Description: beta-D-Fructose 1,6-bisphosphate --> Glycerone phosphate + D-Glyceraldehyde 3-phosphate
Recon2 id: FBA
Recon2 formula: fdp[c] --> dhap[c] + g3p[c]
KEGG id: R01070
GENE_LIST: ALDOA or ALDOC
HGNC:414 or HGNC:418
Gene name: fructose-bisphosphate aldolase
MitoCarta: FALSE
MitoCarta score: -4.8741
HPA mRNA level in heart tissue: High or High
HPA protein level in heart tissue: Not detected or Not detected

3. TPI D-Glyceraldehyde 3-phosphate --> Glycerone phosphate, EC 5.3.1.1
   Glycerone phosphate <=> D-Glyceraldehyde 3-phosphate  (cytosol)
   Genes: TPI1
   Note: Model Reaction Number: 11
Description: D-Glyceraldehyde 3-phosphate --> Glycerone phosphate
Recon2 id: TPI
Recon2 formula: dhap[c] --> g3p[c]
KEGG id: R01015
GENE_LIST: TPI1
HGNC:12009
Gene name: triose-phosphate isomerase
MitoCarta: TRUE
MitoCarta score: 5.5357
HPA mRNA level in heart tissue: High
HPA protein level in heart tissue: Low

4. GAPD D-Glyceraldehyde 3-phosphate + Orthophosphate + NAD+ --> 3-Phospho-D-glyceroyl phosphate + NADH + H+, EC 1.2.1.12
   D-Glyceraldehyde 3-phosphate + NAD + Orthophosphate <=> 3-Phospho-D-glyceroyl phosphate + H + NADH  (cytosol)
   Genes: GAPDH
   Note: Model Reaction Number: 12
Description: D-Glyceraldehyde 3-phosphate + Orthophosphate + NAD+ --> 3-Phospho-D-glyceroyl phosphate + NADH + H+
Recon2 id: GAPD
Recon2 formula: pi[c] + nad[c] + g3p[c] --> h[c] + nadh[c] + 13dpg[c]
KEGG id: R01061
GENE_LIST: GAPDH
HGNC:4141
Gene name: glyceraldehyde-3-phosphate dehydrogenase
MitoCarta: TRUE
MitoCarta score: 5.4139
HPA mRNA level in heart tissue: High
HPA protein level in heart tissue: Medium

5. PGK ATP + 3-Phospho-D-glycerate --> ADP + 3-Phospho-D-glyceroyl phosphate, EC 2.7.2.3
   3-Phospho-D-glycerate + ATP <=> 3-Phospho-D-glyceroyl phosphate + ADP  (cytosol)
   Genes: PGK1
   Note: Model Reaction Number: 13
Description: ATP + 3-Phospho-D-glycerate --> ADP + 3-Phospho-D-glyceroyl phosphate
Recon2 id: PGK
Recon2 formula: atp[c] + 3pg[c] --> adp[c] + 13dpg[c]
KEGG id: R01512
GENE_LIST: PGK1
HGNC:8896
Gene name: Phosphoglycerate kinase 1
MitoCarta: FALSE
MitoCarta score: -0.9741
HPA mRNA level in heart tissue: High
HPA protein level in heart tissue: Low

6. PGM 2-Phospho-D-glycerate --> 3-Phospho-D-glycerate, EC 5.4.2.1
   2-Phospho-D-glycerate <=> 3-Phospho-D-glycerate  (cytosol)
   Genes: PGAM1 or PGAM2
   Note: Model Reaction Number: 14
Description: 2-Phospho-D-glycerate --> 3-Phospho-D-glycerate
Recon2 id: DPGM
Recon2 formula: 2pg[c] --> 3pg[c]
KEGG id: R01518
GENE_LIST: PGAM1 or PGAM2
HGNC:8888 or HGNC:8889
Gene name: Phosphoglycerate mutase 1
MitoCarta: FALSE
MitoCarta score: -0.9066
HPA mRNA level in heart tissue: High or High
HPA protein level in heart tissue: ND or High

7. ENO 2-Phospho-D-glycerate --> Phosphoenolpyruvate + H2O, EC 4.2.1.11
   2-Phospho-D-glycerate <=> H2O + Phosphoenolpyruvate  (cytosol)
   Genes: ENO1 or ENO2 or ENO3
   Note: Model Reaction Number: 15
Description: 2-Phospho-D-glycerate --> Phosphoenolpyruvate + H2O
Recon2 id: ENO
Recon2 formula: 2pg[c] --> h2o[c] + pep[c]
KEGG id: R00658
GENE_LIST: ENO1 or ENO2 or ENO3
HGNC:3350 or HGNC:3353 or HGNC:3354
Gene name: enolase
MitoCarta: FALSE
MitoCarta score: -8.824, -5.5041, -4.8191
HPA mRNA level in heart tissue: High, Medium, High
HPA protein level in heart tissue: Low, ND, Low

8. PYK ADP + Phosphoenolpyruvate --> ATP + Pyruvate, EC 2.7.1.40
   ADP + H + Phosphoenolpyruvate => ATP + Pyruvate  (cytosol)
   Genes: PKM
   Note: Model Reaction Number: 16
Description: ADP + Phosphoenolpyruvate --> ATP + Pyruvate
Recon2 id: PYK
Recon2 formula: h[c] + adp[c] + pep[c] -> atp[c] + pyr[c]
KEGG id: R00200
GENE_LIST: PKM
HGNC:9021
Gene name: pyruvate kinase
MitoCarta: FALSE
MitoCarta score: 4.2524
Directionality rationale: HumanCyc, KEGG
HPA mRNA level in heart tissue: High
HPA protein level in heart tissue: Not detected

9. LDH L (S)-Lactate + NAD+ --> Pyruvate + NADH + H+, EC 1.1.1.27
   (S)-Lactate + NAD <=> H + NADH + Pyruvate  (cytosol)
   Genes: LDHB
   Note: Model Reaction Number: 19
Description: (S)-Lactate + NAD+ --> Pyruvate + NADH + H+
Recon2 id: LDH_L
Recon2 formula: nad[c] + lac_L[c] --> h[c] + nadh[c] + pyr[c]
KEGG id: R00703
GENE_LIST: LDHB
HGNC:6541
Gene name: L-lactate dehydrogenase
MitoCarta: TRUE
MitoCarta score: 5.2343
HPA mRNA level in heart tissue: High
HPA protein level in heart tissue: Medium

Genes: GPI, ALDOA, ALDOC, TPI1, GAPDH, PGK1, PGAM1, PGAM2, ENO1, ENO2, ENO3, PKM, LDHB